AGORA2 Staphylococcus aureus ST228 10497: Beta-alanine metabolism
Organism: Staphylococcus aureus ST228 10497
4 reactions and 3 genes.

1. Aminobutyraldehyde Dehydrogenase (ABUTD), EC 1.2.1.-, 1.2.1.19, 1.2.1.3
   4-Aminobutanal + H2O + NAD+ => 4-Aminobutanoate + 2 H+ + NADH  (cytosol)
   Genes: Staphylococcus_aureus_ST228_10497__.RAST.CDS.1965 or Staphylococcus_aureus_ST228_10497__.RAST.CDS.1794

2. 4-Aminobutyraldehyde:nad[c]+ oxidoreductase (ABUTR), EC 1.2.1.3
   4-Aminobutanal + H2O + NADP+ <=> 4-Aminobutanoate + 2 H+ + NADPH  (cytosol)
   Genes: Staphylococcus_aureus_ST228_10497__.RAST.CDS.1794 or Staphylococcus_aureus_ST228_10497__.RAST.CDS.1965

3. Aspartate 1-Decarboxylase (ASP1DC), EC 4.1.1.11, 4.1.1.15
   L-aspartate + H+ => beta-alanine + CO2  (cytosol)
   Genes: 1075077.3.2443.peg

4. Beta-Aminopropion Aldehyde:NAD+ Oxidoreductase (BAMPPALDOX)
   beta-Aminopropion aldehyde + H2O + NAD+ => beta-alanine + 2 H+ + NADH  (cytosol)
   Genes: Staphylococcus_aureus_ST228_10497__.RAST.CDS.1965 or Staphylococcus_aureus_ST228_10497__.RAST.CDS.1794